Cardiolipin Biosynthesis CL(18:1(11Z)/22:6(4Z,7Z,10Z,13Z,16Z,19Z)/22:6(4Z,7Z,10Z,13Z,16Z,19Z)/16:1(9Z)) (SMP0094352, PW095373)

Organism: Rattus norvegicus
Category: Metabolite Pathway / Metabolic

Description:
Cardiolipin (CL) is an important component of the inner mitochondrial membrane where it constitutes about 20% of the total lipid composition. It is essential for the optimal function of numerous enzymes that are involved in mitochondrial energy metabolism (Wikipedia). Cardiolipin biosynthesis occurs mainly in the mitochondria, but there also exists an alternative synthesis route for CDP-diacylglycerol that takes place in the endoplasmic reticulum. This second route may supplement this pathway. All membrane-localized enzymes are coloured dark green in the image. First, dihydroxyacetone phosphate (or glycerone phosphate) from glycolysis is used by the cytosolic enzyme glycerol-3-phosphate dehydrogenase [NAD(+)] to synthesize sn-glycerol 3-phosphate. Second, the mitochondrial outer membrane enzyme glycerol-3-phosphate acyltransferase esterifies an acyl-group to the sn-1 position of sn-glycerol 3-phosphate to form 1-acyl-sn-glycerol 3-phosphate (lysophosphatidic acid or LPA). Third, the enzyme 1-acyl-sn-glycerol-3-phosphate acyltransferase converts LPA into phosphatidic acid (PA or 1,2-diacyl-sn-glycerol 3-phosphate) by esterifying an acyl-group to the sn-2 position of the glycerol backbone. PA is then transferred to the inner mitochondrial membrane to continue cardiolipin synthesis. Fourth, magnesium-dependent phosphatidate cytidylyltransferase catalyzes the conversion of PA into CDP-diacylglycerol. Fifth, CDP-diacylglycerol--glycerol-3-phosphate 3-phosphatidyltransferase synthesizes phosphatidylglycerophosphate (PGP). Sixth, phosphatidylglycerophosphatase and protein-tyrosine phosphatase dephosphorylates PGP to form phosphatidylglycerol (PG). Last, cardiolipin synthase catalyzes the synthesis of cardiolipin by transferring a phosphatidyl group from a second CDP-diacylglycerol to PG. It requires a divalent metal cation cofactor.

Steps:
1. NADH + Dihydroxyacetone phosphate + Hydrogen Ion => NAD + Glycerol 3-phosphate; catalysed by Glycerol-3-phosphate dehydrogenase [NAD(+)], cytoplasmic (Gpd1l)
2. Glycerol 3-phosphate + cis-Vaccenoyl-CoA => Coenzyme A + LPA(18:1(11Z)/0:0); catalysed by Glycerol-3-phosphate acyltransferase 2, mitochondrial (Gpat2)
3. Docosahexaenoyl-CoA + LPA(18:1(11Z)/0:0) => Coenzyme A + PA(18:1(11Z)/22:6(4Z,7Z,10Z,13Z,16Z,19Z)); catalysed by 1-acylglycerol-3-phosphate O-acyltransferase 1
4. Transport: PA(18:1(11Z)/22:6(4Z,7Z,10Z,13Z,16Z,19Z)) [Mitochondrial Outer Membrane] => PA(18:1(11Z)/22:6(4Z,7Z,10Z,13Z,16Z,19Z)) [Mitochondrial Inner Membrane]
5. Cytidine triphosphate + PA(18:1(11Z)/22:6(4Z,7Z,10Z,13Z,16Z,19Z)) => CDP-DG(18:1(11Z)/22:6(4Z,7Z,10Z,13Z,16Z,19Z)) + Pyrophosphate; catalysed by Phosphatidate cytidylyltransferase (Cds2); EC 2.7.7.41
6. CDP-DG(18:1(11Z)/22:6(4Z,7Z,10Z,13Z,16Z,19Z)) + Glycerol 3-phosphate => Cytidine monophosphate + PGP(18:1(11Z)/22:6(4Z,7Z,10Z,13Z,16Z,19Z)); catalysed by CDP-diacylglycerol--glycerol-3-phosphate 3-phosphatidyltransferase (Pgs1); EC 2.7.8.5
7. Water + PGP(18:1(11Z)/22:6(4Z,7Z,10Z,13Z,16Z,19Z)) => Phosphate + PG(18:1(11Z)/22:6(4Z,7Z,10Z,13Z,16Z,19Z)); catalysed by Phosphatidylglycerophosphatase and protein-tyrosine phosphatase 1 (Ptpmt1)
8. PG(18:1(11Z)/22:6(4Z,7Z,10Z,13Z,16Z,19Z)) + CDP-DG(22:6(4Z,7Z,10Z,13Z,16Z,19Z)/16:1(9Z)) => Cytidine monophosphate + CL(18:1(11Z)/22:6(4Z,7Z,10Z,13Z,16Z,19Z)/22:6(4Z,7Z,10Z,13Z,16Z,19Z)/16:1(9Z)); catalysed by Cardiolipin synthase (CMP-forming) (Crls1)

Linked pathways:
Glycolysis via Dihydroxyacetone phosphate

Proteins:
Phosphatidate cytidylyltransferase (Cds2, G3V8W2); Phosphatidylglycerophosphatase and protein-tyrosine phosphatase 1 (Ptpmt1, G3V7B6); CDP-diacylglycerol--glycerol-3-phosphate 3-phosphatidyltransferase (Pgs1, D4A5W8); Cardiolipin synthase (CMP-forming) (Crls1, Q5U2V5); Glycerol-3-phosphate dehydrogenase [NAD(+)] (Gpd1l, D3ZAP9); Glycerol-3-phosphate acyltransferase 2, mitochondrial (Gpat2, D3ZI76); 1-acylglycerol-3-phosphate O-acyltransferase 1

Metabolites:
CDP-DG(18:1(11Z)/22:6(4Z,7Z,10Z,13Z,16Z,19Z)); CDP-DG(22:6(4Z,7Z,10Z,13Z,16Z,19Z)/16:1(9Z)); CL(18:1(11Z)/22:6(4Z,7Z,10Z,13Z,16Z,19Z)/22:6(4Z,7Z,10Z,13Z,16Z,19Z)/16:1(9Z)); Coenzyme A; Cytidine monophosphate; Cytidine triphosphate; Dihydroxyacetone phosphate; Docosahexaenoyl-CoA; Glycerol 3-phosphate; Hydrogen Ion; LPA(18:1(11Z)/0:0); NAD; NADH; PA(18:1(11Z)/22:6(4Z,7Z,10Z,13Z,16Z,19Z)); PG(18:1(11Z)/22:6(4Z,7Z,10Z,13Z,16Z,19Z)); PGP(18:1(11Z)/22:6(4Z,7Z,10Z,13Z,16Z,19Z)); Phosphate; Pyrophosphate; Water; cis-Vaccenoyl-CoA

References:
PMID 15057822, PMID 22673903, PMID 15489334, PMID 15632090